Cardiolipin Biosynthesis CL(11:0/a-13:0/a-15:0/21:0) (SMP0260278)

Organism: Mus musculus
Category: Metabolite Pathway / Metabolic

Summary:
Cardiolipin (CL) is an important component of the inner mitochondrial membrane where it constitutes about 20% of the total lipid composition. It is essential for the optimal function of numerous enzymes that are involved in mitochondrial energy metabolism (Wikipedia). Cardiolipin biosynthesis occurs mainly in the mitochondria, but there also exists an alternative synthesis route for CDP-diacylglycerol that takes place in the endoplasmic reticulum. This second route may supplement this pathway. All membrane-localized enzymes are coloured dark green in the image. First, dihydroxyacetone phosphate (or glycerone phosphate) from glycolysis is used by the cytosolic enzyme glycerol-3-phosphate dehydrogenase [NAD(+)] to synthesize sn-glycerol 3-phosphate. Second, the mitochondrial outer membrane enzyme glycerol-3-phosphate acyltransferase esterifies an acyl-group to the sn-1 position of sn-glycerol 3-phosphate to form 1-acyl-sn-glycerol 3-phosphate (lysophosphatidic acid or LPA). Third, the enzyme 1-acyl-sn-glycerol-3-phosphate acyltransferase converts LPA into phosphatidic acid (PA or 1,2-diacyl-sn-glycerol 3-phosphate) by esterifying an acyl-group to the sn-2 position of the glycerol backbone. PA is then transferred to the inner mitochondrial membrane to continue cardiolipin synthesis. Fourth, magnesium-dependent phosphatidate cytidylyltransferase catalyzes the conversion of PA into CDP-diacylglycerol. Fifth, CDP-diacylglycerol--glycerol-3-phosphate 3-phosphatidyltransferase synthesizes phosphatidylglycerophosphate (PGP). Sixth, phosphatidylglycerophosphatase and protein-tyrosine phosphatase dephosphorylates PGP to form phosphatidylglycerol (PG). Last, cardiolipin synthase catalyzes the synthesis of cardiolipin by transferring a phosphatidyl group from a second CDP-diacylglycerol to PG. It requires a divalent metal cation cofactor.

References:
PMID 3027100, PMID 3755721, PMID 3015943, PMID 1721057, PMID 16682971, PMID 16141072